Fluorobenzoate degradation - Klebsiella sp. X13
KEGG pathway rao00364
Organism: Klebsiella sp. X13 (Prokaryotes > Bacteria > Enterobacteria > Klebsiella)
The steps and any description are KEGG's general ones. This genome's genes are matched to them by orthology.
Class: Metabolism > Xenobiotics biodegradation and metabolism

Reactions
2-Fluorobenzoate => 2-Fluorocyclohexadiene-cis,cis-1,2-diol-1-carboxylate. 2-Fluorobenzoate + NADH + H+ + Oxygen <=> 2-Fluorocyclohexadiene-cis,cis-1,2-diol-1-carboxylate + NAD+ (R08100, EC 1.14.12.10). Catalysed by benzoate/toluate 1,2-dioxygenase subunit alpha: DSD31_13390; benzoate/toluate 1,2-dioxygenase subunit beta: benB (DSD31_13385); benzoate/toluate 1,2-dioxygenase reductase component: DSD31_13380.
2-Fluorobenzoate => 6-Fluorocyclohexadiene-cis,cis-1,2-diol-1-carboxylate. 2-Fluorobenzoate + NADH + H+ + Oxygen <=> 6-Fluorocyclohexadiene-cis,cis-1,2-diol-1-carboxylate + NAD+ (R08101, EC 1.14.12.10). Catalysed by benzoate/toluate 1,2-dioxygenase subunit alpha: DSD31_13390; benzoate/toluate 1,2-dioxygenase subunit beta: benB; benzoate/toluate 1,2-dioxygenase reductase component: DSD31_13380.
3-Fluorocatechol => 2-Fluoro-cis,cis-muconate. 3-Fluorocatechol + Oxygen <=> 2-Fluoro-cis,cis-muconate (R08114, EC 1.13.11.1). Catalysed by catechol 1,2-dioxygenase: catA (DSD31_13395).
5-Fluoromuconolactone => 2-Maleylacetate. 5-Fluoromuconolactone + H2O <=> 2-Maleylacetate + Hydrofluoric acid (R08120, EC 3.1.1.45). Catalysed by carboxymethylenebutenolidase: DSD31_03680, DSD31_24745.
4-Fluorocatechol => 3-Fluoro-cis,cis-muconate. 4-Fluorocatechol + Oxygen <=> 3-Fluoro-cis,cis-muconate (R08115, EC 1.13.11.1). Catalysed by catechol 1,2-dioxygenase: catA.
3-Fluoro-cis,cis-muconate <=> 4-Fluoromuconolactone (R08116, EC 5.5.1.1). Catalysed by muconate cycloisomerase: DSD31_13405.
4-Fluoromuconolactone => 2-Maleylacetate. 4-Fluoromuconolactone + H2O <=> 2-Maleylacetate + Hydrofluoric acid (R08121, EC 3.1.1.45). Catalysed by carboxymethylenebutenolidase: DSD31_03680, DSD31_24745.
3-Fluorobenzoate => 3-Fluorocyclohexadiene-cis,cis-1,2-diol-1-carboxylate. 3-Fluorobenzoate + NADH + Oxygen + H+ <=> 3-Fluorocyclohexadiene-cis,cis-1,2-diol-1-carboxylate + NAD+ (R08108, EC 1.14.12.10). Catalysed by benzoate/toluate 1,2-dioxygenase subunit alpha: DSD31_13390; benzoate/toluate 1,2-dioxygenase subunit beta: benB; benzoate/toluate 1,2-dioxygenase reductase component: DSD31_13380.
3-Fluorocyclohexadiene-cis,cis-1,2-diol-1-carboxylate => 3-Fluorocatechol. 3-Fluorocyclohexadiene-cis,cis-1,2-diol-1-carboxylate + NAD+ <=> 3-Fluorocatechol + NADH + CO2 + H+ (R08111, EC 1.3.1.25). Catalysed by dihydroxycyclohexadiene carboxylate dehydrogenase: DSD31_13375.
3-Fluorobenzoate => 5-Fluorocyclohexadiene-cis,cis-1,2-diol-1-carboxylate. 3-Fluorobenzoate + NADH + H+ + Oxygen <=> 5-Fluorocyclohexadiene-cis,cis-1,2-diol-1-carboxylate + NAD+ (R08109, EC 1.14.12.10). Catalysed by benzoate/toluate 1,2-dioxygenase subunit alpha: DSD31_13390; benzoate/toluate 1,2-dioxygenase subunit beta: benB; benzoate/toluate 1,2-dioxygenase reductase component: DSD31_13380.
5-Fluorocyclohexadiene-cis,cis-1,2-diol-1-carboxylate => 4-Fluorocatechol. 5-Fluorocyclohexadiene-cis,cis-1,2-diol-1-carboxylate + NAD+ <=> 4-Fluorocatechol + NADH + CO2 + H+ (R08112, EC 1.3.1.25). Catalysed by dihydroxycyclohexadiene carboxylate dehydrogenase: DSD31_13375.
4-Fluorobenzoate => 4-Fluorocyclohexadiene-cis,cis-1,2-diol-1-carboxylate. 4-Fluorobenzoate + NADH + H+ + Oxygen <=> 4-Fluorocyclohexadiene-cis,cis-1,2-diol-1-carboxylate + NAD+ (R08110, EC 1.14.12.10). Catalysed by benzoate/toluate 1,2-dioxygenase subunit alpha: DSD31_13390; benzoate/toluate 1,2-dioxygenase subunit beta: benB; benzoate/toluate 1,2-dioxygenase reductase component: DSD31_13380.
4-Fluorocyclohexadiene-cis,cis-1,2-diol-1-carboxylate => 4-Fluorocatechol. 4-Fluorocyclohexadiene-cis,cis-1,2-diol-1-carboxylate + NAD+ <=> 4-Fluorocatechol + NADH + CO2 + H+ (R08113, EC 1.3.1.25). Catalysed by dihydroxycyclohexadiene carboxylate dehydrogenase: DSD31_13375.
